Xenobiotics Biodegradation and Metabolism:Benzoate degradation in an organism or community that the file does not name
Subsystem of iCY1106_github_orig (zoey-rw/soil_microbe_GEMs), a genome-scale metabolic model of an organism or community that the file does not name. It holds 3 reactions and 3 genes.

1. acetyl-CoA C-acyltransferase, EC 2.3.1.16
   CoA + 3-oxoadipyl-coa <-> acetyl coenzyme a + succinyl coenzyme a  (mitochondrion)
   Genes: MA-189-293

2. acetyl-CoA C-acyltransferase, EC 2.3.1.16
   CoA + 3-oxoadipyl-coa <-> acetyl coenzyme a + succinyl coenzyme a  (cytoplasm)
   Genes: (MA-189-293) or (MA-072-257)

3. 3-hydroxybutyryl-CoA dehydrogenase, EC 1.1.1.157
   NADP+ + (S)-3-Hydroxybutanoyl-CoA <-> H+ + NADPH + acetoacetyl coenzyme a  (cytoplasm)
   Genes: MA-173-156